Path2Models BMID000000140704: Naphthalene degradation
Organism: Mycobacterium sp. (strain MCS)
3 reactions and 9 genes.
The model assigns no subsystems; reactions are grouped by the KEGG pathway of their KEGG reaction, so a group may be only a fragment of its pathway. Arrows are two-way because the pipeline did not curate directions.

1. R07881 (MNXR60548_i), EC 2.8.3.-
   H2O + 2-Naphthoyl-CoA <-> 2 H(+) + CoA + 2-naphthoate  (intracellular)
   Genes: Mmcs_4684

2. 1-hydroxymethylnaphthalene:NAD+ oxidoreductase (MNXR16994_i), EC 1.1.1.1
   H(+) + NADH(2-) + 1-naphthaldehyde <-> (1-naphthyl)methanol + NAD(+)  (intracellular)
   Genes: Mmcs_0111 or Mmcs_0137 or Mmcs_1096 or Mmcs_1713 or Mmcs_3225 or Mmcs_3405 or Mmcs_4585 or Mmcs_4651

3. (2-naphthyl)methanol:NAD+ oxidoreductase (MNXR12173_i), EC 1.1.1.1, 1.1.1.90
   H(+) + NADH(2-) + 2-naphthaldehyde <-> (2-naphthyl)methanol + NAD(+)  (intracellular)
   Genes: Mmcs_0111 or Mmcs_0137 or Mmcs_1096 or Mmcs_1713 or Mmcs_3225 or Mmcs_3405 or Mmcs_4585 or Mmcs_4651